Organism: Bos taurus
Category: Metabolic
Propagated by homology from PW041000

Description
A triglyceride (TG, triacylglycerol, TAG, or triacylglyceride) is an ester derived from glycerol and three fatty acids. Triglycerides are the main constituents of body fat in humans and other animals, as well as vegetable fat. They are also present in the blood to enable the bidirectional transference of adipose fat and blood glucose from the liver, and are a major component of human skin oils. (Wikipedia) De novo biosynthesis of triglycerides is also known as the phosphatidic acid pathway, and it is mainly associated with the liver and adipose tissue. All membrane-localized enzymes are coloured dark green in the image. First, dihydroxyacetone phosphate (or glycerone phosphate) from glycolysis is used by the cytosolic enzyme glycerol-3-phosphate dehydrogenase [NAD(+)] to synthesize sn-glycerol 3-phosphate. Second, the mitochondrial outer membrane enzyme glycerol-3-phosphate acyltransferase esterifies an acyl-group to the sn-1 position of sn-glycerol 3-phosphate to form 1-acyl-sn-glycerol 3-phosphate (lysophosphatidic acid or LPA). The next three steps are localized to the endoplasmic reticulum membrane. The enzyme 1-acyl-sn-glycerol-3-phosphate acyltransferase converts LPA into phosphatidic acid (1,2-diacyl-sn-glycerol 3-phosphate) by esterifying an acyl-group to the sn-2 position of the glycerol backbone. Next, magnesium-dependent phosphatidate phosphatase catalyzes the conversion of phosphatidic acid into diacylglycerol. Last, the enzyme diacylglycerol O-acyltransferase synthesizes triacylglycerol from diacylglycerol and a fatty acyl-CoA.

Reactions among these elements
1. Dihydroxyacetone phosphate + NADH => Glycerol 3-phosphate + NAD; catalyst: Glycerol-3-phosphate dehydrogenase [NAD(+)], cytoplasmic (GPD1)
2. Isoeicosanoyl-CoA + Glycerol 3-phosphate => Coenzyme A + LysoPA(i-20:0/0:0); catalyst: Glycerol-3-phosphate acyltransferase (GNPAT)
3. LysoPA(i-20:0/0:0) + Nonadecanoyl-CoA => Coenzyme A + PA(i-20:0/19:0); catalyst: 1-Acyl-sn-glycerol-3-phosphate acyltransferase (AGPAT1)
4. PA(i-20:0/19:0) + Water => DG(i-20:0/19:0/0:0) + Phosphate; catalyst: Phosphatidate phosphatase
5. DG(i-20:0/19:0/0:0) + Isodocosanoyl-CoA => TG(i-20:0/19:0/i-22:0) + Coenzyme A; catalyst: Diacylglycerol O-acyltransferase

Proteins
Glycerol-3-phosphate dehydrogenase [NAD(+)], cytoplasmic (GPD1, Q5EA88)

Metabolites
Coenzyme A; DG(i-20:0/19:0/0:0); Dihydroxyacetone phosphate; Glycerol 3-phosphate; Hydrogen Ion; Isodocosanoyl-CoA; Isoeicosanoyl-CoA; LysoPA(i-20:0/0:0); NAD; NADH; Nonadecanoyl-CoA; PA(i-20:0/19:0); Phosphate; TG(i-20:0/19:0/i-22:0); Water

Pathway: De Novo Triacylglycerol Biosynthesis TG(i-20:0/19:0/i-22:0) (PW165557)